BiGGr 562_50214: Nucleotide Metabolism
Organism: Escherichia coli (genome 562.50214)
9 reactions and 9 genes.
The model file names no subsystems; reactions are grouped by the subsystem or pathway that their identifiers have in BiGG, VMH, KEGG or MetaCyc, so a group may be only a fragment of its pathway.

1. cytidine kinase (GTP) (CYTDK2_1)
   cytidine + GTP(4-) => cytidine 5'-monophosphate(2-) + GDP(3-) + hydron  (cytosol)
   Genes: JFBCMFDJ_02485

2. deoxyuridine phosphorylase (DURIPP_1)
   2'-deoxyuridine + phosphate <=> 2-deoxy-alpha-D-ribose 1-phosphate(2-) + uracil  (cytosol)
   Genes: JFBCMFDJ_00058 or JFBCMFDJ_00056

3. purine-nucleoside phosphorylase (Deoxyadenosine) (PUNP2_1)
   2'-deoxyadenosine + phosphate <=> 2-deoxy-alpha-D-ribose 1-phosphate(2-) + adenine  (cytosol)
   Genes: JFBCMFDJ_00056

4. uridine kinase (ATP:Uridine) (URIK1_1)
   ATP(4-) + uridine => ADP(3-) + hydron + uridine 5'-monophosphate(2-)  (cytosol)
   Genes: JFBCMFDJ_02485

5. Nucleoside triphosphate pyrophosphorylase (gtp) (NTPP2_1)
   GTP(4-) + H2O => guanosine 5'-monophosphate(2-) + hydron + diphosphate(3-)  (cytosol)
   Genes: JFBCMFDJ_04619 or JFBCMFDJ_01773

6. ADPribose diphosphatase (ADPRDP_1)
   ADP-D-ribose(2-) + H2O => adenosine 5'-monophosphate(2-) + 2 hydron + D-ribofuranose 5-phosphate(2-)  (cytosol)
   Genes: JFBCMFDJ_01080 or JFBCMFDJ_01334

7. Nucleoside triphosphate pyrophosphorylase (itp) (NTPP9_1)
   H2O + ITP(4-) => hydron + IMP(2-) + diphosphate(3-)  (cytosol)
   Genes: JFBCMFDJ_01584

8. Nucleoside triphosphate pyrophosphorylase (xtp) (NTPP11_1)
   H2O + XTP(4-) => hydron + diphosphate(3-) + 5'-xanthylate(2-)  (cytosol)
   Genes: JFBCMFDJ_01584

9. pyridoxamine kinase (ATPX5P)
   ATP(4-) + pyridoxaminium(1+) => ADP(3-) + hydron + pyridoxamine 5'-phosphate(1-)  (cytosol)
   Genes: JFBCMFDJ_02110